filtered-Reactions.tbl (DriesClose/Validation-PaRMMoSaHN): (R)-cysteate degradation
Organism: an organism or community that the file does not name
7 reactions and 3 genes.

1. L-Aspartate:2-oxoglutarate aminotransferase (rxn00260_c0), EC 2.6.1.1
   2-Oxoglutarate + L-Aspartate <-> L-Glutamate + Oxaloacetate  (cytosol)
   Genes: BCPNCO_02110 or BCPNCO_09390
   KEGG R00355; MetaNetX MNXR96079

2. L-Phenylalanine:2-oxoglutarate aminotransferase (rxn00493_c0), EC 2.6.1.1, 2.6.1.57, 2.6.1.27
   2-Oxoglutarate + L-Phenylalanine <-> L-Glutamate + Phenylpyruvate  (cytosol)
   Genes: BCPNCO_02110 or BCPNCO_08855 or BCPNCO_09390
   MetaNetX MNXR102631

3. L-Tyrosine:2-oxoglutarate aminotransferase (rxn00527_c0), EC 2.6.1.1
   2-Oxoglutarate + L-Tyrosine <-> L-Glutamate + p-hydroxyphenylpyruvate  (cytosol)
   Genes: BCPNCO_02110 or BCPNCO_08855 or BCPNCO_09390
   KEGG R00734; MetaNetX MNXR105000

4. L-Cysteine:2-oxoglutarate aminotransferase (rxn00647_c0), EC 2.6.1.1
   2-Oxoglutarate + L-Cysteine <-> L-Glutamate + Mercaptopyruvate  (cytosol)
   Genes: BCPNCO_02110 or BCPNCO_09390
   KEGG R00895, R00896; MetaNetX MNXR96990

5. L-Cysteate:2-oxoglutarate aminotransferase (rxn01757_c0), EC 2.6.1.1
   2-Oxoglutarate + L-Cysteate <-> L-Glutamate + 3-Sulfopyruvate  (cytosol)
   Genes: BCPNCO_02110 or BCPNCO_09390
   KEGG R02433; MetaNetX MNXR95161

6. 3-Sulfino-L-alanine:2-oxoglutarate aminotransferase (rxn01906_c0), EC 2.6.1.1
   2-Oxoglutarate + 3-Sulfinoalanine <-> L-Glutamate + 3-Sulfinopyruvate  (cytosol)
   Genes: BCPNCO_02110 or BCPNCO_09390
   KEGG R02619; MetaNetX MNXR107620

7. L-erythro-4-Hydroxyglutamate:2-oxoglutarate aminotransferase (rxn15507_c0), EC 2.6.1.1
   2-Oxoglutarate + (2S,4R)-2-amino-4-hydroxypentanedioate <-> L-Glutamate + (2R)-2-hydroxy-4-oxopentanedioate  (cytosol)
   Genes: BCPNCO_02110 or BCPNCO_09390

Genes: BCPNCO_02110, BCPNCO_09390, BCPNCO_08855